Transport, ABC system in an organism or community that the file does not name
Subsystem of SRR9220252.asm1 (Gibbons-Lab/2021_microbiome_course_data), a genome-scale metabolic model of an organism or community that the file does not name. It holds 5 reactions and 9 genes.
The model file names no subsystems; reactions are grouped by the subsystem or pathway that their identifiers have in BiGG, VMH, KEGG or MetaCyc, so a group may be only a fragment of its pathway.

1. GABA transport via ABC system  periplasm
   4-Aminobutanoate [periplasm] + ATP [cytosol] + H2O [cytosol] → 4-Aminobutanoate [cytosol] + ADP [cytosol] + H+ [cytosol] + Phosphate [cytosol]
   Genes: k141_6_33

2. L Alaninylglutamate  LalaLglu  transport via ABC system  periplasm
   L-alanine-L-glutamate [periplasm] + ATP [cytosol] + H2O [cytosol] → L-alanine-L-glutamate [cytosol] + ADP [cytosol] + H+ [cytosol] + Phosphate [cytosol]
   Genes: (k141_15_72 and k141_28_41 and k141_74_164) or (k141_15_72 and k141_28_41 and k141_74_164 and k141_74_168)

3. Phenylacetaldehyde transport via ABC system  periplasm
   ATP [cytosol] + H2O [cytosol] + Phenylacetaldehyde [periplasm] → ADP [cytosol] + H+ [cytosol] + Phenylacetaldehyde [cytosol] + Phosphate [cytosol]
   Genes: k141_3_8

4. Phenyl ethylamine transport via ABC system  periplasm
   ATP [cytosol] + H2O [cytosol] + Phenethylamine [periplasm] → ADP [cytosol] + H+ [cytosol] + Phenethylamine [cytosol] + Phosphate [cytosol]
   Genes: k141_3_8

5. Urea transport via ABC system (periplasm)
   ATP [cytosol] + H2O [cytosol] + Urea [periplasm] → ADP [cytosol] + H+ [cytosol] + Phosphate [cytosol] + Urea [cytosol]
   Genes: k141_26_21 and k141_26_22 and k141_26_24

Genes: k141_6_33, k141_15_72, k141_28_41, k141_74_164, k141_74_168, k141_3_8, k141_26_21, k141_26_22, k141_26_24